One subsystem of AGORA2 Enterococcus faecalis ERV81, a genome-scale metabolic model of Enterococcus faecalis ERV81, version 2.01: 23 reactions and 31 genes.

1. 5aizc decarboxylase, EC 4.1.1.21
   5-amino-1-(5-phospho-D-ribosyl)imidazole-4-carboxylate + proton -> 5-amino-1-(5-phospho-D-ribosyl)imidazole + Carbon dioxide  (cytosol)
   Genes: (HMPREF1341_RS17415 and (HMPREF1341_RS09145 or HMPREF1341_RS17420)) or (HMPREF1341_RS09145 or HMPREF1341_RS17420) or HMPREF1341_RS17415 or WP_002355450.1

2. 5-Hydroxyisourate amidohydrolase
   5-Hydroxyisourate + Water <-> 5-Hydroxy-2-oxo-4-ureido-2,5-dihydro-1H-imidazole-5-carboxylate + proton  (cytosol)
   Genes: HMPREF1341_RS17745 or WP_002357412.1

3. 2-oxo-4-hydroxy-4-carboxy-5-ureidoimidazoline decarboxylase, EC 4.1.1.97
   5-Hydroxy-2-oxo-4-ureido-2,5-dihydro-1H-imidazole-5-carboxylate + proton -> Allantoin + Carbon dioxide  (cytosol)
   Genes: WP_002355939.1

4. allantoinase, EC 3.5.2.5
   Allantoin + Water -> allantoate + proton  (cytosol)
   Genes: HMPREF1341_RS10220

5. Adenosine Deaminase, EC 3.5.4.4
   Adenosine + Water + proton -> Inosine + Ammonium  (cytosol)
   Genes: WP_002356163.1 or HMPREF1341_RS16545

6. Purine-Nucleoside Phosphorylase (Inosine), EC 2.4.2.1, 2.4.2.15
   Inosine + hydrogenphosphate <-> Hypoxanthine + alpha-D-Ribose 1-phosphate  (cytosol)
   Genes: (HMPREF1341_RS16600 or HMPREF1341_RS16605) or (WP_002359338.1 or WP_002356180.1)

7. Purine-Nucleoside Phosphorylase (Deoxyinosine), EC 2.4.2.1, 2.4.2.4
   Deoxyinosine + hydrogenphosphate <-> 2-Deoxy-D-ribose 1-phosphate + Hypoxanthine  (cytosol)
   Genes: (HMPREF1341_RS16600 or HMPREF1341_RS16605) or (WP_002359338.1 or WP_002356180.1)

8. Purine-Nucleoside Phosphorylase (Deoxyadenosine), EC 2.4.2.1
   2-deoxyadenosine + hydrogenphosphate <-> 2-Deoxy-D-ribose 1-phosphate + Adenine  (cytosol)
   Genes: (HMPREF1341_RS16600 or HMPREF1341_RS16605) or (WP_002359338.1 or WP_002356180.1)

9. Purine-Nucleoside Phosphorylase (Deoxyguanosine), EC 2.4.2.1, 2.4.2.4
   Deoxyguanosine + hydrogenphosphate <-> 2-Deoxy-D-ribose 1-phosphate + Guanine  (cytosol)
   Genes: (HMPREF1341_RS16605 or HMPREF1341_RS16600) or (WP_002359338.1 or WP_002356180.1)

10. Guanine Deaminase, EC 3.5.4.3
   Guanine + Water + proton -> Ammonium + Xanthine  (cytosol)
   Genes: WP_002380594.1 or (HMPREF1341_RS16545 or WP_002356163.1)

11. Xanthine hydrolysis
   Water + Xanthine <-> 5-Ureido-4-imidazole carboxylate + proton  (cytosol)
   Genes: HMPREF1341_RS10155 or HMPREF1341_RS14485 or HMPREF1341_RS16130

12. 5-Ureido-4-imidazole carboxylate hydrolase
   5-Ureido-4-imidazole carboxylate + Water + 2 proton <-> 4-Amino-5-imidazolecarboxylic acid + Carbon dioxide + Ammonium  (cytosol)
   Genes: WP_002383005.1 or HMPREF1341_RS06775

13. xanthine phosphoribosyltransferase, EC 2.4.2.22, 2.4.2.8
   5-Phospho-alpha-D-ribose 1-diphosphate + Xanthine -> Diphosphate + Xanthosine 5-phosphate  (cytosol)
   Genes: (HMPREF1341_RS16965 or WP_002356260.1) or (WP_002356804.1 or HMPREF1341_RS09160)

14. Xanthine:NAD+ Oxidoreductase, EC 1.17.1.4
   Water + Nicotinamide adenine dinucleotide + Xanthine -> proton + Nicotinamide adenine dinucleotide - reduced + Urate  (cytosol)
   Genes: HMPREF1341_RS14015 and unknown gene and HMPREF1341_RS14015

15. Urate-3-ribonucleoside:orthophosphate D-ribosyltransferase
   hydrogenphosphate + Urate-3-ribonucleoside <-> alpha-D-Ribose 1-phosphate + Urate  (cytosol)
   Genes: HMPREF1341_RS16555 or WP_010714988.1

16. Purine nucleoside:orthophosphate ribosyltransferase
   Nebularine + hydrogenphosphate <-> Purine + alpha-D-Ribose 1-phosphate  (cytosol)
   Genes: WP_002356180.1 or WP_002359338.1

17. Purine-Nucleoside Phosphorylase (Guanosine), EC 2.4.2.1, 2.4.2.15
   Guanosine + hydrogenphosphate <-> Guanine + alpha-D-Ribose 1-phosphate  (cytosol)
   Genes: (HMPREF1341_RS16605 or HMPREF1341_RS16600) or (WP_002356180.1 or WP_002359338.1)

18. adenosine hydrolase, EC 3.2.2.8
   Adenosine + Water -> Adenine + D-ribose  (cytosol)
   Genes: HMPREF1341_RS06600

19. N-Formiminoglycine hydroxylase
   N-Formimidoylglycine <-> 4-Imidazolone + Water + proton  (cytosol)
   Genes: HMPREF1341_RS16130 or HMPREF1341_RS14485 or HMPREF1341_RS10155

20. 5-Nucleotidase (IMP), EC 3.1.3.5, 3.1.3.99
   Water + IMP -> Inosine + hydrogenphosphate  (cytosol)
   Genes: WP_002415851.1 or HMPREF1341_RS12095

21. Ureidoglycine aminohydrolase, EC 3.5.3.26
   Water + Ureidoglycine <-> Ammonium + (-)-Ureidoglycolate  (cytosol)
   Genes: WP_002383005.1 or HMPREF1341_RS06775

22. ureidoglycolate dehydrogenase, EC 1.1.1.154
   Nicotinamide adenine dinucleotide + (-)-Ureidoglycolate -> proton + Nicotinamide adenine dinucleotide - reduced + Oxalureate  (cytosol)
   Genes: WP_010773434.1 or WP_010773434.1

23. (S)-urdglyc[c]:nad[c]P+ oxidoreductase, EC 1.1.1.154
   Nicotinamide adenine dinucleotide phosphate + (-)-Ureidoglycolate <-> proton + Nicotinamide adenine dinucleotide phosphate - reduced + Oxalureate  (cytosol)
   Genes: WP_010773434.1 or WP_010773434.1

Subsystem: Purine catabolism